One subsystem of filtered-Reactions.tbl (DriesClose/Validation-PaRMMoSaHN), a genome-scale metabolic model of an organism or community that the file does not name: 3 reactions and 3 genes.

1. 3-oxoadipate:NAD+ oxidoreductase, EC 1.3.1.32
   H+ + NADH + Maleylacetate → NAD + 3-Oxoadipate  (cytosol)
   Genes: EGBHEG_04120 or EGBHEG_26430 or EGBHEG_26450

2. 3-oxoadipate:NADP+ oxidoreductase, EC 1.3.1.32
   H+ + NADPH + Maleylacetate → NADP + 3-Oxoadipate  (cytosol)
   Genes: EGBHEG_04120 or EGBHEG_26430 or EGBHEG_26450

3. maleylacetate reductase, EC 1.3.1.32
   H+ + NADH + 5-Methylmaleylacetate → NAD + 2-Methyl-3-oxoadipate  (cytosol)
   Genes: EGBHEG_04120 or EGBHEG_26430 or EGBHEG_26450

Genes: EGBHEG_04120, EGBHEG_26430, EGBHEG_26450

Subsystem: resorcinol degradation